blankName (saracardoso/Metabolic_Models): Alanine, aspartate and glutamate metabolism
Organism: Homo sapiens
37 reactions and 37 genes.

- 1-pyrroline-5-carboxylate + 2 H2O + NAD+ => glutamate + H+ + NADH in the mitochondria. MAR03822 (EC 1.5.1.12), encoded by ALDH4A1. Closed in the default model.
- AKG + 2 H+ + NADH + NH3 <=> glutamate + H2O + NAD+ in the mitochondria. MAR03802 (EC 1.4.1.3), encoded by GLUD1 or GLUD2. PMID 11254391, 3377777.
- AKG + aspartate <=> glutamate + OAA in the mitochondria. MAR03827 (EC 2.6.1.1), encoded by GOT2. PMID 3207426, 7499788, 7719646.
- AKG + alanine <=> glutamate + pyruvate in the mitochondria. MAR04109 (EC 2.6.1.2), encoded by GPT2. PMID 15663181, 2088925, 454616.
- 4-aminobutyrate + AKG <=> glutamate + succinate semialdehyde in the mitochondria. MAR04693 (EC 2.6.1.19), encoded by ABAT.
- H2O + NADP+ + succinate semialdehyde => 2 H+ + NADPH + succinate in the mitochondria. MAR04287 (EC 1.2.1.16), encoded by LDHA. PMID 4066712, 7814412.
- H2O + NAD+ + succinate semialdehyde => 2 H+ + NADH + succinate in the mitochondria. MAR04285 (EC 1.2.1.24, 1.2.1.16), encoded by ALDH5A1 or KIAA0319. PMID 3190233, 656447, 7616245, 7814412. Closed in the default model.
- H+ + NADH + succinate semialdehyde => NAD+ + 4-Hydroxy-Butyrate in the mitochondria. Formation of 4-Hydroxy-Butyrate (EC 2.3.1.9), no gene assigned. PMID 9553943, 3126356.
- glutamine + pyruvate => 2-oxoglutaramate + alanine in the mitochondria. MAR04197 (EC 2.6.1.15, 2.6.1.63), encoded by AADAT or KYAT3. PMID 12850267, 1296212, 3003500, 4762917, 4797019, 4822504, 5059882.
- 2-oxoglutaramate + H2O => AKG + H+ + NH3 in the mitochondria. MAR04115 (EC 3.5.1.3), encoded by NIT2. PMID 3003502, 319948, 4436326, 5114531, 894284.
- AKG + 2 H+ + NADPH + NH3 => glutamate + H2O + NADP+ in the mitochondria. MAR03804 (EC 1.4.1.3), encoded by GLUD1 or GLUD2. PMID 11254391, 3377777. Closed in the default model.
- 3-sulfinoalanine + AKG + H+ => 3-sulfinylpyruvic acid + glutamate in the mitochondria. MAR03865 (EC 2.6.1.1, 2.6.1.7), encoded by GOT2.
- AKG + tyrosine => 4-hydroxyphenylpyruvate + glutamate in the mitochondria. MAR06780 (EC 2.6.1.5, 2.6.1.57, 2.6.1.1), encoded by GOT2 or TAT.
- asparagine + H2O => aspartate + H+ + NH3 in the mitochondria. MAR03862 (EC 3.4.19.5), encoded by ASRGL1 or ASPG.
- acetyl-CoA + aspartate => CoA + H+ + N-acetyl-L-aspartate in the mitochondria. MAR08626, encoded by ASPNAT. Closed in the default model.
- GSSG + H+ + NADPH => 2 GSH + NADP+ in the mitochondria. MAR03870 (EC 1.8.1.7), encoded by GSR. PMID 10708558, 10781871, 1154381, 12821209, 237922, 3003504, 31912, 4380255, 6170346, 8981046, 9621574.
- 2 ATP + CO2 + H2O + NH3 => 2 ADP + carbamoyl-phosphate + 2 H+ + Pi in the mitochondria. MAR03873 (EC 6.3.4.16), encoded by CPS1. PMID 15897806, 175068, 2893372, 3886433, 4347313, 7248316. Closed in the default model.
- 2 ATP + HCO3- + NH3 => 2 ADP + carbamoyl-phosphate + H+ + Pi in the mitochondria. MAR08654 (EC 6.3.4.16), encoded by CPS1. Closed in the default model.
- glutamine + H2O => glutamate + H+ + NH3 in the mitochondria. MAR03892 (EC 3.5.1.2, 3.5.1.38), encoded by GLS. PMID 11015561, 11130979, 17267261, 6704422.
- GSSG + H+ + NADPH => 2 GSH + NADP+ in the cytosol. MAR04118 (EC 1.8.1.7), encoded by GSR. PMID 10708558, 10781871, 1154381, 12821209, 237922, 3003504, 31912, 4380255, 6170346, 8981046, 9621574.
- H2O + N-acetyl-L-asparagine => acetate + asparagine in the cytosol. MAR06969 (EC 3.5.1.15), encoded by ASPA or ACY3. PMID 10837925, 8252036. Closed in the default model.
- asparagine + H2O => aspartate + H+ + NH3 in the cytosol. MAR04172 (EC 3.5.1.1, 3.5.1.38), encoded by ASRGL1 or ASPG. PMID 4311065, 4894450. Closed in the default model.
- aspartate + ATP + citrulline => AMP + argininosuccinate + H+ + PPi in the cytosol. MAR03811 (EC 6.3.4.5), encoded by ASS1. PMID 12055339, 518841, 6194510, 650761, 652976, 7776957. Closed in the default model.
- arginine + fumarate <=> argininosuccinate in the cytosol. MAR03813 (EC 4.3.2.1), encoded by ASL or CRCP. PMID 11092456, 12055339.
- AKG + aspartate <=> glutamate + OAA in the cytosol. MAR03829 (EC 2.6.1.1), encoded by GOT1 or GOT1L1. PMID 3207426, 7499788, 7719646.
- ATP + glutamate + NH3 => ADP + glutamine + Pi in the cytosol. MAR03890 (EC 6.3.1.2), encoded by GLUL or LGSN. PMID 11080211, 1356223, 14583610, 16213501, 7595668, 8838581, 9053810. Closed in the default model.
- glutamine + H2O => glutamate + H+ + NH3 in the cytosol. MAR09802 (EC 3.5.1.2, 3.5.1.38), encoded by GLS2. PMID 11015561, 11130979, 17267261, 6704422. Closed in the default model.
- glutamate + H+ => 4-aminobutyrate + CO2 in the cytosol. MAR04690 (EC 4.1.1.15), encoded by GAD1 or GAD2. Closed in the default model.
- (S)-2-aminobutanoate + AKG <=> 2-oxobutyrate + glutamate in the cytosol. MAR06970 (EC 2.6.1.2), encoded by GPT. PMID 6820415.
- aspartate + ATP + glutamine + H2O => AMP + asparagine + glutamate + H+ + PPi in the cytosol. MAR03903 (EC 6.3.5.4), encoded by ASNS. PMID 4216348.
- glutamine + pyruvate => 2-oxoglutaramate + alanine in the cytosol. MAR04196 (EC 2.6.1.15, 2.6.1.63), encoded by KYAT1. PMID 12850267, 1296212, 3003500, 4762917, 4797019, 4822504, 5059882.
- 2-oxoglutaramate + H2O => AKG + H+ + NH3 in the cytosol. MAR04114 (EC 3.5.1.3), encoded by NIT2. PMID 3003502, 319948, 4436326, 5114531, 894284.
- AKG + alanine => glutamate + pyruvate in the cytosol. MAR03899 (EC 2.6.1.2), encoded by GPT. PMID 15663181, 2088925, 454616. Closed in the default model.
- D-alanine <=> alanine in the cytosol. MAR07642, encoded by PLPBP.
- aspartate => fumarate + H+ + NH3 in the cytosol. MAR03831 (EC 4.3.1.1), encoded by FH. Closed in the default model.
- D-aspartate + H2O + O2 => H+ + H2O2 + NH3 + OAA in the peroxisome. MAR07641 (EC 1.4.3.1), encoded by DDO.
- H2O + N-acetyl-L-aspartate => acetate + aspartate in the cytosol. MAR08628 (EC 3.5.1.15), encoded by ASPA or ACY3. Closed in the default model.